De Novo Triacylglycerol Biosynthesis TG(i-20:0/i-20:0/i-20:0) (SMP0111266, PW112309)

Organism: Bos taurus
Category: Metabolic

Summary
A triglyceride (TG, triacylglycerol, TAG, or triacylglyceride) is an ester derived from glycerol and three fatty acids. Triglycerides are the main constituents of body fat in humans and other animals, as well as vegetable fat. They are also present in the blood to enable the bidirectional transference of adipose fat and blood glucose from the liver, and are a major component of human skin oils (Wikipedia). De novo biosynthesis of triglycerides is also known as the phosphatidic acid pathway, and it is mainly associated with the liver and adipose tissue. All membrane-localized enzymes are coloured dark green in the image. First, dihydroxyacetone phosphate (or glycerone phosphate) from glycolysis is used by the cytosolic enzyme glycerol-3-phosphate dehydrogenase [NAD(+)] to synthesize sn-glycerol 3-phosphate. Second, the mitochondrial outer membrane enzyme glycerol-3-phosphate acyltransferase esterifies an acyl-group to the sn-1 position of sn-glycerol 3-phosphate to form 1-acyl-sn-glycerol 3-phosphate (lysophosphatidic acid or LPA). The next three steps are localized to the endoplasmic reticulum membrane. The enzyme 1-acyl-sn-glycerol-3-phosphate acyltransferase converts LPA into phosphatidic acid (1,2-diacyl-sn-glycerol 3-phosphate) by esterifying an acyl-group to the sn-2 position of the glycerol backbone. Next, magnesium-dependent phosphatidate phosphatase catalyzes the conversion of phosphatidic acid into diacylglycerol. Last, the enzyme diacylglycerol O-acyltransferase synthesizes triacylglycerol from diacylglycerol and a fatty acyl-CoA.

Proteins
Glycerol-3-phosphate dehydrogenase [NAD(+)], cytoplasmic (GPD1, Q5EA88); Dihydroxyacetone phosphate acyltransferase (GNPAT, A4IF87); Lipin 1 (LPIN1, E1BPE8); Diacylglycerol O-acyltransferase 1 (DGAT1, Q8MK44); 1-acyl-sn-glycerol-3-phosphate acyltransferase alpha (AGPAT1, Q95JH2)

Metabolites
Coenzyme A; DG(i-20:0/i-20:0/0:0); Dihydroxyacetone phosphate; Glycerol 3-phosphate; Hydrogen Ion; Isoeicosanoyl-CoA; LPA(i-20:0/0:0); NAD; NADH; PA(i-20:0/i-20:0); Phosphate; TG(i-20:0/i-20:0/i-20:0); Water

Reactions
1. NADH + Dihydroxyacetone phosphate + Hydrogen Ion => NAD + Glycerol 3-phosphate; catalysed by Glycerol-3-phosphate dehydrogenase [NAD(+)], cytoplasmic (GPD1)
2. Isoeicosanoyl-CoA + Glycerol 3-phosphate => Coenzyme A + LPA(i-20:0/0:0); catalysed by Dihydroxyacetone phosphate acyltransferase (GNPAT)
3. Transport: LPA(i-20:0/0:0) [Mitochondrial Outer Membrane] => LPA(i-20:0/0:0) [Endoplasmic Reticulum Membrane]
4. LPA(i-20:0/0:0) + Isoeicosanoyl-CoA => Coenzyme A + PA(i-20:0/i-20:0); catalysed by 1-acyl-sn-glycerol-3-phosphate acyltransferase alpha (AGPAT1)
5. Water + PA(i-20:0/i-20:0) => DG(i-20:0/i-20:0/0:0) + Phosphate; catalysed by Lipin 1 (LPIN1)
6. DG(i-20:0/i-20:0/0:0) + Isoeicosanoyl-CoA => Coenzyme A + TG(i-20:0/i-20:0/i-20:0); catalysed by Diacylglycerol O-acyltransferase 1 (DGAT1)

Linked pathways
Glycolysis via Dihydroxyacetone phosphate